Linoleic acid metabolism in Pseudoxanthomonas spadix (strain BD-a59)
Subsystem of Path2Models BMID000000141005, a genome-scale metabolic model of Pseudoxanthomonas spadix (strain BD-a59). It holds 2 reactions and 4 genes.
The model assigns no subsystems; reactions are grouped by the KEGG pathway of their KEGG reaction, so a group may be only a fragment of its pathway. Arrows are two-way because the pipeline did not curate directions.

- 2 H2O + gamma-linolenate + an oxidized electron acceptor <-> AH2 + linoleate + dioxygen in the intracellular. Linoleoyl-CoA,hydrogen-donor:oxygen oxidoreductase (EC 1.14.19.-, 1.14.19.3), encoded by DSC_07755 or MetaCyc_GH5V_73_MONOMER or MetaCyc_GH5V_1572_MONOMER.
- linoleate + 1-acylglycerophosphocholine <-> a 1,2-diacyl-sn-glycero-3-phosphocholine + H2O in the intracellular. Phosphatidylcholine 2-acylhydrolase (EC 3.1.1.4), encoded by DSC_09655.

Genes: DSC_09655, DSC_07755, MetaCyc_GH5V_73_MONOMER, MetaCyc_GH5V_1572_MONOMER